Glycerophospholipid metabolism in Escherichia coli KTE182 (part 1 of 2)
Subsystem of AGORA2 Escherichia coli KTE182, a genome-scale metabolic model of Escherichia coli KTE182, version 2.01. It holds 207 reactions and 80 genes.

1. 2-Acyl-1-(1-alkenyl)-sn-glycero-3-phosphate hydrolase (AAGPH)
   2-Acyl-1-(1-Alkenyl)-Sn-Glycero-3-Phosphate + H2O <-> 1-Alkenyl-2-acylglycerol + 2 H+ + phosphate  (cytosol)
   Genes: WP_001538879.1

2. CDPcholine:1-alkenyl-2-acylglycerol cholinephosphotransferase (AAGCPT)
   1-Alkenyl-2-acylglycerol + CDPcholine <-> Choline plasmalogen + CMP + H+  (cytosol)
   Genes: WP_001296197.1

3. Acetyl-CoA:1-alkyl-sn-glycero-3-phosphate 2-O-acetyltransferase (AGPAT)
   1-alkyl-sn-glycerol 3-phosphate(1-) + Acetyl-CoA + H+ <-> 2-Acetyl-1-alkyl-sn-glycero-3-phosphate + CoA  (cytosol)
   Genes: WP_001538817.1 or A13A_RS11660

4. 14-methyl-hexa-decanoyl-ACP[acyl-carrier-protein] transferase (AIHPDCOATA), EC 2.3.1.180
   14-methyl-hexa-decanoyl-ACP + CoA <-> acyl carrier protein + fa12coa,Anteiso-C17:0 CoA Anteisoheptadecanoyl-CoA  (cytosol)
   Genes: A13A_RS10040 or A13A_RS14960 or WP_000191380.1

5. 2-methylbutanoyl-CoA[acyl-carrier-protein] transferase (2MBCOATA), EC 2.3.1.180
   2-methylbutanoyl-CoA(4-) + acyl carrier protein <-> 2-methylbutanoyl-ACP,2-methylbutyryl-ACP + CoA  (cytosol)
   Genes: WP_000191380.1 or A13A_RS14960 or A13A_RS10040

6. 12-methyl-tetra-decanoyl-ACP[acyl-carrier-protein] transferase (AIPDCOATA), EC 2.3.1.180
   12-methyl-tetra-decanoyl-ACP + CoA <-> acyl carrier protein + fa4coa,Anteiso-C15:0 CoA Anteisopentadecanoyl-CoA  (cytosol)
   Genes: WP_000191380.1 or A13A_RS10040 or A13A_RS14960

7. 2-methylpropionyl-CoA[acyl-carrier-protein] transferase (IBCOATA), EC 2.3.1.180
   acyl carrier protein + isobutyryl-CoA(4-) <-> 2-methylpropionyl-ACP,isobutyryl-ACP + CoA  (cytosol)
   Genes: WP_000191380.1 or A13A_RS10040 or A13A_RS14960

8. 14-methyl-pentadecanoyl-ACP[acyl-carrier-protein] transferase (IHDCOATA), EC 2.3.1.180
   14-methyl-pentadecanoyl-ACP + CoA <-> acyl carrier protein + fa6coa,Iso-C16:0 CoA Isohexadecanoyl-CoA  (cytosol)
   Genes: WP_000191380.1 or A13A_RS10040 or A13A_RS14960

9. 15-methyl-hexa-decanoyl-ACP[acyl-carrier-protein] transferase (IHPDCOATA), EC 2.3.1.180
   15-methyl-hexa-decanoyl-ACP + CoA <-> acyl carrier protein + fa11coa, Iso-C17:0 CoA Isoheptadecanoyl-CoA  (cytosol)
   Genes: WP_000191380.1 or A13A_RS10040 or A13A_RS14960

10. 13-methyl-tetra-decanoyl-ACP[acyl-carrier-protein] transferase (IPDCOATA), EC 2.3.1.180
   13-methyl-tetra-decanoyl-ACP + CoA <-> acyl carrier protein + fa3coa,Iso-C15:0 CoA Isopentadecanoyl-CoA  (cytosol)
   Genes: WP_000191380.1 or A13A_RS10040 or A13A_RS14960

11. 12-methyl-tridecanoyl-ACP[acyl-carrier-protein] transferase (ITDCOATA), EC 2.3.1.180
   12-methyl-tridecanoyl-ACP + CoA <-> acyl carrier protein + fa1coa,Iso-C14:0 CoA Isotetradecanoyl-CoA  (cytosol)
   Genes: WP_000191380.1 or A13A_RS10040 or A13A_RS14960

12. 3-methylbutanoyl-CoA[acyl-carrier-protein] transferase (IVCOATA), EC 2.3.1.180
   acyl carrier protein + Isovaleryl-CoA <-> 3-methylbutanoyl-ACP,isovaleryl-ACP + CoA  (cytosol)
   Genes: A13A_RS14960 or A13A_RS10040 or WP_000191380.1

13. hexadecanoyl-ACP[acyl-carrier-protein] transferase (PMTCOATA), EC 2.3.1.180
   CoA + Palmitoyl-ACP (n-C16:0ACP) <-> acyl carrier protein + Palmitoyl-CoA (n-C16:0CoA)  (cytosol)
   Genes: A13A_RS14960 or A13A_RS10040 or WP_000191380.1

14. stearyl-ACP[acyl-carrier-protein] transferase (STCOATA), EC 2.3.1.180
   CoA + Octadecanoyl-ACP (n-C18:0ACP) <-> acyl carrier protein + Stearoyl-CoA (n-C18:0CoA)  (cytosol)
   Genes: A13A_RS14960 or A13A_RS10040 or WP_000191380.1

15. tetradecanoyl-ACP[acyl-carrier-protein] transferase (TDCOATA), EC 2.3.1.180
   CoA + Myristoyl-ACP (n-C14:0ACP) <-> acyl carrier protein + Tetradecanoyl-CoA (n-C14:0CoA)  (cytosol)
   Genes: A13A_RS10040 or A13A_RS14960 or WP_000191380.1

16. myristoyl-1-acylglycerol-3-phosphate O-acyltransferase (ACOAAGPAT140), EC 2.3.1.51
   1-tetradecanoyl-sn-glycerol 3-phosphate + Tetradecanoyl-CoA (n-C14:0CoA) -> CoA + 1,2-ditetradecanoyl-sn-glycerol 3-phosphate  (cytosol)
   Genes: WP_000965712.1 or A13A_RS03760

17. CDP-diacylglycerol synthetase (n-C14:0) (DASYN140), EC 2.7.7.41
   CTP + H+ + 1,2-ditetradecanoyl-sn-glycerol 3-phosphate -> CDP-1,2-ditetradecanoylglycerol + Diphosphate  (cytosol)
   Genes: A13A_RS20270 or A13A_RS13085 or WP_000922441.1

18. CDP-Diacylglycerol pyrophostatase (n-C14:0) (CDAPPA140), EC 3.6.1.26
   CDP-1,2-ditetradecanoylglycerol + H2O -> CMP + 2 H+ + 1,2-ditetradecanoyl-sn-glycerol 3-phosphate  (cytosol)
   Genes: A13A_RS24645 or WP_001298413.1

19. Phosphatidylglycerol synthase (n-C14:0) (PGSA140), EC 2.7.8.5
   CDP-1,2-ditetradecanoylglycerol + Glycerol 3-phosphate -> CMP + H+ + Phosphatidylglycerophosphate (ditetradecanoyl, n-C14:0)  (cytosol)
   Genes: A13A_RS13090 or A13A_RS10520 or WP_001538881.1

20. phosphatidylglycerol phosphate phosphatase (n-C14:0) (PGPP140), EC 3.1.3.27
   H2O + Phosphatidylglycerophosphate (ditetradecanoyl, n-C14:0) -> Phosphatidylglycerol (ditetradecanoyl, n-C14:0) + phosphate  (cytosol)
   Genes: (WP_000154044.1 or A13A_RS17940) or (WP_001538697.1 or A13A_RS13460)

21. myristoyl-cardiolipin synthase (CLPNS140), EC 2.7.8.-
   2 Phosphatidylglycerol (ditetradecanoyl, n-C14:0) <-> cardiolipin (tetratetradecanoyl, n-C14:0) + Glycerol  (cytosol)
   Genes: A13A_RS14070 or A13A_RS16325

22. palmitoyl-cardiolipin synthase (CLPNS160), EC 2.7.8.-
   2 Phosphatidylglycerol (dihexadecanoyl, n-C16:0) <-> cardiolipin (tetrahexadecanoyl, n-C16:0) + Glycerol  (cytosol)
   Genes: A13A_RS16325 or A13A_RS14070

23. stearoyl-cardiolipin synthase (CLPNS180), EC 2.7.8.-
   2 Phosphatidylglycerol (dioctadecanoyl, n-C18:0) <-> cardiolipin (tetraoctadecanoyl, n-C18:0) + Glycerol  (cytosol)
   Genes: A13A_RS14070 or A13A_RS16325

24. anteisopentadecanoyl-cardiolipin synthase (CLPNSAI15), EC 2.7.8.-
   2 Phosphatidylglycerol (12-methyl-tetradecanoyl, anteiso-C15) <-> cardiolipin (12-methyl-tetradecanoyl, anteiso-C15) + Glycerol  (cytosol)
   Genes: A13A_RS14070 or A13A_RS16325

25. anteisoheptadecanoyl-cardiolipin synthase (CLPNSAI17), EC 2.7.8.-
   2 Phosphatidylglycerol (14-methyl-hexadecanoyl, anteiso-C17) <-> cardiolipin (14-methyl-hexadecanoyl, anteiso-C17) + Glycerol  (cytosol)
   Genes: A13A_RS16325 or A13A_RS14070

26. isotetradecanoyl-cardiolipin synthase (CLPNSI14), EC 2.7.8.-
   2 Phosphatidylglycerol (12-methyltridecanoyl, iso-C14) <-> cardiolipin (12-methyl-tridecanoyl, iso-C14) + Glycerol  (cytosol)
   Genes: A13A_RS14070 or A13A_RS16325

27. isopentadecanoyl-cardiolipin synthase (CLPNSI15), EC 2.7.8.-
   2 Phosphatidylglycerol (13-methyltetradecanoyl, iso-C15) <-> cardiolipin (13-methyl-tetradecanoyl, iso-C15) + Glycerol  (cytosol)
   Genes: A13A_RS16325 or A13A_RS14070

28. isohexadecanoyl-cardiolipin synthase (CLPNSI16), EC 2.7.8.-
   2 Phosphatidylglycerol (14-methylpentadecanoyl, iso-C16) <-> cardiolipin (14-methyl-pentadecanoyl, iso-C16) + Glycerol  (cytosol)
   Genes: A13A_RS14070 or A13A_RS16325

29. isoheptadecanoyl-cardiolipin synthase (CLPNSI17), EC 2.7.8.-
   2 Phosphatidylglycerol (15-methyl-hexadecanoyl, iso-C17) <-> cardiolipin (15-methyl-hexadecanoyl, iso-C17) + Glycerol  (cytosol)
   Genes: A13A_RS16325 or A13A_RS14070

30. Glycerol dehydrogenase (GLYCDx), EC 1.1.1.6
   Glycerol + NAD+ -> glycerone + H+ + NADH  (cytosol)
   Genes: (A13A_RS17155 or A13A_RS24485 or WP_000374004.1) or (WP_000374004.1 or A13A_RS24485 or A13A_RS17155)

31. Glycerol Kinase (GLYK), EC 2.7.1.30
   ATP + Glycerol -> ADP + Glycerol 3-phosphate + H+  (cytosol)
   Genes: WP_000136804.1 or A13A_RS24605 or WP_001538433.1

32. glycerol-3-phosphate acyltransferase (C12:0) (G3PAT120), EC 2.3.1.15
   Dodecanoyl-ACP (n-C12:0ACP) + Glycerol 3-phosphate -> 1-acyl-sn-glycerol 3-phosphate(2-) + acyl carrier protein  (cytosol)
   Genes: (WP_001272796.1 or A13A_RS23825) or (A13A_RS03500 and A13A_RS14970)

33. 1-tetradecanoyl-sn-glycerol 3-phosphate O-acyltransferase (n-C12:0) (AGPAT120), EC 2.3.1.51
   1-acyl-sn-glycerol 3-phosphate(2-) + Dodecanoyl-ACP (n-C12:0ACP) -> acyl carrier protein + 1,2-didodecanoyl-sn-glycerol 3-phosphate  (cytosol)
   Genes: A13A_RS03760 or WP_000965712.1

34. CDP-diacylglycerol synthetase (n-C12:0) (DASYN120), EC 2.7.7.41
   CTP + H+ + 1,2-didodecanoyl-sn-glycerol 3-phosphate -> CDP-1,2-didodecanoylglycerol + Diphosphate  (cytosol)
   Genes: A13A_RS13085 or A13A_RS20270 or WP_000922441.1

35. CDP-Diacylglycerol pyrophostatase (n-C12:0) (CDAPPA120), EC 3.6.1.26
   CDP-1,2-didodecanoylglycerol + H2O -> CMP + 2 H+ + 1,2-didodecanoyl-sn-glycerol 3-phosphate  (cytosol)
   Genes: WP_001298413.1 or A13A_RS24645

36. Phosphatidylglycerol synthase (n-C12:0) (PGSA120), EC 2.7.8.5
   CDP-1,2-didodecanoylglycerol + Glycerol 3-phosphate -> CMP + H+ + Phosphatidylglycerophosphate (didodecanoyl, n-C12:0)  (cytosol)
   Genes: A13A_RS10520 or WP_001538881.1 or A13A_RS13090

37. phosphatidylglycerol phosphate phosphatase (n-C14:0) (PGPP120), EC 3.1.3.27
   H2O + Phosphatidylglycerophosphate (didodecanoyl, n-C12:0) -> Phosphatidylglycerol (didodecanoyl, n-C12:0) + phosphate  (cytosol)
   Genes: (WP_000154044.1 or A13A_RS17940) or (A13A_RS13460 or WP_001538697.1)

38. Phosphatidylserine syntase (n-C12:0) (PSSA120), EC 2.7.8.8
   CDP-1,2-didodecanoylglycerol + L-serine -> CMP + H+ + phosphatidylserine (didodecanoyl, n-C12:0)  (cytosol)
   Genes: A13A_RS06515

39. Phosphatidylserine decarboxylase (n-C12:0) (PSD120), EC 4.1.1.65
   H+ + phosphatidylserine (didodecanoyl, n-C12:0) -> CO2 + phosphatidylethanolamine (didodecanoyl, n-C12:0)  (cytosol)
   Genes: A13A_RS22415

40. Lysophospholipase L1 (2-acylglycerophosphotidate, n-C12:0) (LPLIPAL1A120), EC 3.1.1.5
   1-acyl-sn-glycerol 3-phosphate(2-) + H2O -> laurate + Glycerol 3-phosphate + H+  (cytosol)
   Genes: WP_000487668.1 or A13A_RS25435

41. glycerol-3-phosphate acyltransferase (C14:0) (G3PAT140), EC 2.3.1.15
   Glycerol 3-phosphate + Myristoyl-ACP (n-C14:0ACP) -> 1-tetradecanoyl-sn-glycerol 3-phosphate + acyl carrier protein  (cytosol)
   Genes: (WP_001272796.1 or A13A_RS23825) or (A13A_RS03500 and A13A_RS14970)

42. 1-tetradecanoyl-sn-glycerol 3-phosphate O-acyltransferase (n-C14:0) (AGPAT140), EC 2.3.1.51
   1-tetradecanoyl-sn-glycerol 3-phosphate + Myristoyl-ACP (n-C14:0ACP) -> acyl carrier protein + 1,2-ditetradecanoyl-sn-glycerol 3-phosphate  (cytosol)
   Genes: A13A_RS03760 or WP_000965712.1

43. Lysophospholipase L1 (2-acylglycerophosphotidate, n-C14:0) (LPLIPAL1A140), EC 3.1.1.5
   1-tetradecanoyl-sn-glycerol 3-phosphate + H2O -> Glycerol 3-phosphate + H+ + tetradecanoate (n-C14:0)  (cytosol)
   Genes: A13A_RS25435 or WP_000487668.1

44. glycerol-3-phosphate acyltransferase (C14:1) (G3PAT141), EC 2.3.1.15
   Glycerol 3-phosphate + cis-tetradec-7-enoyl-[acyl-carrier protein] (n-C14:1) -> 1-tetradec-7-enoyl-sn-glycerol 3-phosphate + acyl carrier protein  (cytosol)
   Genes: (A13A_RS23825 or WP_001272796.1) or (A13A_RS14970 and A13A_RS03500)

45. 1-tetradec-7-enoyl-sn-glycerol 3-phosphate O-acyltransferase (n-C14:1) (AGPAT141), EC 2.3.1.51
   1-tetradec-7-enoyl-sn-glycerol 3-phosphate + cis-tetradec-7-enoyl-[acyl-carrier protein] (n-C14:1) -> acyl carrier protein + 1,2-ditetradec-7-enoyl-sn-glycerol 3-phosphate  (cytosol)
   Genes: WP_000965712.1 or A13A_RS03760

46. CDP-diacylglycerol synthetase (n-C14:1) (DASYN141), EC 2.7.7.41
   CTP + H+ + 1,2-ditetradec-7-enoyl-sn-glycerol 3-phosphate -> CDP-1,2-ditetradec-7-enoylglycerol + Diphosphate  (cytosol)
   Genes: WP_000922441.1 or A13A_RS20270 or A13A_RS13085

47. CDP-Diacylglycerol pyrophostatase (n-C14:1) (CDAPPA141), EC 3.6.1.26
   CDP-1,2-ditetradec-7-enoylglycerol + H2O -> CMP + 2 H+ + 1,2-ditetradec-7-enoyl-sn-glycerol 3-phosphate  (cytosol)
   Genes: A13A_RS24645 or WP_001298413.1

48. Phosphatidylglycerol synthase (n-C14:1) (PGSA141), EC 2.7.8.5
   CDP-1,2-ditetradec-7-enoylglycerol + Glycerol 3-phosphate -> CMP + H+ + Phosphatidylglycerophosphate (ditetradec-7-enoyl, n-C14:1)  (cytosol)
   Genes: WP_001538881.1 or A13A_RS10520 or A13A_RS13090

49. phosphatidylglycerol phosphate phosphatase (n-C14:1) (PGPP141), EC 3.1.3.27
   H2O + Phosphatidylglycerophosphate (ditetradec-7-enoyl, n-C14:1) -> Phosphatidylglycerol (ditetradec-7-enoyl, n-C14:1) + phosphate  (cytosol)
   Genes: (WP_000154044.1 or A13A_RS17940) or (WP_001538697.1 or A13A_RS13460)

50. Phosphatidylserine syntase (n-C14:1) (PSSA141), EC 2.7.8.8
   CDP-1,2-ditetradec-7-enoylglycerol + L-serine -> CMP + H+ + phosphatidylserine (ditetradec-7-enoyl, n-C14:1)  (cytosol)
   Genes: A13A_RS06515

51. Phosphatidylserine decarboxylase (n-C14:1) (PSD141), EC 4.1.1.65
   H+ + phosphatidylserine (ditetradec-7-enoyl, n-C14:1) -> CO2 + phosphatidylethanolamine (ditetradec-7-enoyl, n-C14:1)  (cytosol)
   Genes: A13A_RS22415

52. Lysophospholipase L1 (2-acylglycerophosphotidate, n-C14:1) (LPLIPAL1A141), EC 3.1.1.5
   1-tetradec-7-enoyl-sn-glycerol 3-phosphate + H2O -> Glycerol 3-phosphate + H+ + tetradecenoate (n-C14:1)  (cytosol)
   Genes: WP_000487668.1 or A13A_RS25435

53. glycerol-3-phosphate acyltransferase (C16:0) (G3PAT160), EC 2.3.1.15
   Glycerol 3-phosphate + Palmitoyl-ACP (n-C16:0ACP) -> 1-hexadecanoyl-sn-glycerol 3-phosphate + acyl carrier protein  (cytosol)
   Genes: (A13A_RS23825 or WP_001272796.1) or (A13A_RS03500 and A13A_RS14970)

54. palmitoyl-1-acylglycerol-3-phosphate O-acyltransferase (ACOAAGPAT160), EC 2.3.1.51
   1-hexadecanoyl-sn-glycerol 3-phosphate + Palmitoyl-CoA (n-C16:0CoA) -> CoA + 1,2-dihexadecanoyl-sn-glycerol 3-phosphate  (cytosol)
   Genes: WP_000965712.1 or A13A_RS03760

55. CDP-diacylglycerol synthetase (n-C16:0) (DASYN160), EC 2.7.7.41
   CTP + H+ + 1,2-dihexadecanoyl-sn-glycerol 3-phosphate -> CDP-1,2-dihexadecanoylglycerol + Diphosphate  (cytosol)
   Genes: A13A_RS13085 or A13A_RS20270 or WP_000922441.1

56. CDP-Diacylglycerol pyrophostatase (n-C16:0) (CDAPPA160), EC 3.6.1.26
   CDP-1,2-dihexadecanoylglycerol + H2O -> CMP + 2 H+ + 1,2-dihexadecanoyl-sn-glycerol 3-phosphate  (cytosol)
   Genes: A13A_RS24645 or WP_001298413.1

57. Phosphatidylglycerol synthase (n-C16:0) (PGSA160), EC 2.7.8.5
   CDP-1,2-dihexadecanoylglycerol + Glycerol 3-phosphate -> CMP + H+ + Phosphatidylglycerophosphate (dihexadecanoyl, n-C16:0)  (cytosol)
   Genes: A13A_RS13090 or WP_001538881.1 or A13A_RS10520

58. phosphatidylglycerol phosphate phosphatase (n-C16:0) (PGPP160), EC 3.1.3.27
   H2O + Phosphatidylglycerophosphate (dihexadecanoyl, n-C16:0) -> Phosphatidylglycerol (dihexadecanoyl, n-C16:0) + phosphate  (cytosol)
   Genes: (A13A_RS17940 or WP_000154044.1) or (A13A_RS13460 or WP_001538697.1)

59. Phosphatidylserine syntase (n-C16:0) (PSSA160), EC 2.7.8.8
   CDP-1,2-dihexadecanoylglycerol + L-serine -> CMP + H+ + phosphatidylserine (dihexadecanoyl, n-C16:0)  (cytosol)
   Genes: A13A_RS06515

60. Phosphatidylserine decarboxylase (n-C16:0) (PSD160), EC 4.1.1.65
   H+ + phosphatidylserine (dihexadecanoyl, n-C16:0) -> CO2 + phosphatidylethanolamine (dihexadecanoyl, n-C16:0)  (cytosol)
   Genes: A13A_RS22415

61. 1-hexadecanoyl-sn-glycerol 3-phosphate O-acyltransferase (n-C16:0) (AGPAT160), EC 2.3.1.51
   1-hexadecanoyl-sn-glycerol 3-phosphate + Palmitoyl-ACP (n-C16:0ACP) -> acyl carrier protein + 1,2-dihexadecanoyl-sn-glycerol 3-phosphate  (cytosol)
   Genes: A13A_RS03760 or WP_000965712.1

62. Lysophospholipase L1 (2-acylglycerophosphotidate, n-C16:0) (LPLIPAL1A160), EC 3.1.1.5
   1-hexadecanoyl-sn-glycerol 3-phosphate + H2O -> Glycerol 3-phosphate + H+ + Hexadecanoate (n-C16:0)  (cytosol)
   Genes: WP_000487668.1 or A13A_RS25435

63. glycerol-3-phosphate acyltransferase (C16:1) (G3PAT161), EC 2.3.1.15
   Glycerol 3-phosphate + cis-hexadec-9-enoyl-[acyl-carrier protein] (n-C16:1) -> 1-hexadec-9-enoyl-sn-glycerol 3-phosphate + acyl carrier protein  (cytosol)
   Genes: (A13A_RS23825 or WP_001272796.1) or (A13A_RS03500 and A13A_RS14970)

64. 1-hexadec-7-enoyl-sn-glycerol 3-phosphate O-acyltransferase (n-C16:1) (AGPAT161), EC 2.3.1.51
   1-hexadec-9-enoyl-sn-glycerol 3-phosphate + cis-hexadec-9-enoyl-[acyl-carrier protein] (n-C16:1) -> acyl carrier protein + 1,2-dihexadec-9-enoyl-sn-glycerol 3-phosphate  (cytosol)
   Genes: A13A_RS03760 or WP_000965712.1

65. CDP-diacylglycerol synthetase (n-C16:1) (DASYN161), EC 2.7.7.41
   CTP + H+ + 1,2-dihexadec-9-enoyl-sn-glycerol 3-phosphate -> CDP-1,2-dihexadec-9-enoylglycerol + Diphosphate  (cytosol)
   Genes: WP_000922441.1 or A13A_RS13085 or A13A_RS20270

66. CDP-Diacylglycerol pyrophostatase (n-C16:1) (CDAPPA161), EC 3.6.1.26
   CDP-1,2-dihexadec-9-enoylglycerol + H2O -> CMP + 2 H+ + 1,2-dihexadec-9-enoyl-sn-glycerol 3-phosphate  (cytosol)
   Genes: A13A_RS24645 or WP_001298413.1

67. Phosphatidylglycerol synthase (n-C16:1) (PGSA161), EC 2.7.8.5
   CDP-1,2-dihexadec-9-enoylglycerol + Glycerol 3-phosphate -> CMP + H+ + Phosphatidylglycerophosphate (dihexadec-9-enoyl, n-C16:1)  (cytosol)
   Genes: WP_001538881.1 or A13A_RS10520 or A13A_RS13090

68. phosphatidylglycerol phosphate phosphatase (n-C16:1) (PGPP161), EC 3.1.3.27
   H2O + Phosphatidylglycerophosphate (dihexadec-9-enoyl, n-C16:1) -> Phosphatidylglycerol (dihexadec-9-enoyl, n-C16:1) + phosphate  (cytosol)
   Genes: (WP_000154044.1 or A13A_RS17940) or (A13A_RS13460 or WP_001538697.1)

69. Phosphatidylserine syntase (n-C16:1) (PSSA161), EC 2.7.8.8
   CDP-1,2-dihexadec-9-enoylglycerol + L-serine -> CMP + H+ + phosphatidylserine (dihexadec-9-enoyl, n-C16:1)  (cytosol)
   Genes: A13A_RS06515

70. Phosphatidylserine decarboxylase (n-C16:1) (PSD161), EC 4.1.1.65
   H+ + phosphatidylserine (dihexadec-9-enoyl, n-C16:1) -> CO2 + phosphatidylethanolamine (dihexadec-9enoyl, n-C16:1)  (cytosol)
   Genes: A13A_RS22415

71. Lysophospholipase L1 (2-acylglycerophosphotidate, n-C16:1) (LPLIPAL1A161), EC 3.1.1.5
   1-hexadec-9-enoyl-sn-glycerol 3-phosphate + H2O -> Glycerol 3-phosphate + H+ + Hexadecenoate (n-C16:1)  (cytosol)
   Genes: A13A_RS25435 or WP_000487668.1

72. glycerol-3-phosphate acyltransferase (C18:0) (G3PAT180), EC 2.3.1.15
   Glycerol 3-phosphate + Octadecanoyl-ACP (n-C18:0ACP) -> 1-octadecanoyl-sn-glycerol 3-phosphate + acyl carrier protein  (cytosol)
   Genes: (A13A_RS23825 or WP_001272796.1) or (A13A_RS03500 and A13A_RS14970)

73. stearoyl-1-acylglycerol-3-phosphate O-acyltransferase (ACOAAGPAT180), EC 2.3.1.51
   1-octadecanoyl-sn-glycerol 3-phosphate + Stearoyl-CoA (n-C18:0CoA) -> CoA + 1,2-dioctadecanoyl-sn-glycerol 3-phosphate  (cytosol)
   Genes: A13A_RS03760 or WP_000965712.1

74. CDP-diacylglycerol synthetase (n-C18:0) (DASYN180), EC 2.7.7.41
   CTP + H+ + 1,2-dioctadecanoyl-sn-glycerol 3-phosphate -> CDP-1,2-dioctadecanoylglycerol + Diphosphate  (cytosol)
   Genes: WP_000922441.1 or A13A_RS20270 or A13A_RS13085

75. CDP-Diacylglycerol pyrophostatase (n-C18:0) (CDAPPA180), EC 3.6.1.26
   CDP-1,2-dioctadecanoylglycerol + H2O -> CMP + 2 H+ + 1,2-dioctadecanoyl-sn-glycerol 3-phosphate  (cytosol)
   Genes: A13A_RS24645 or WP_001298413.1

76. Phosphatidylglycerol synthase (n-C18:0) (PGSA180), EC 2.7.8.5
   CDP-1,2-dioctadecanoylglycerol + Glycerol 3-phosphate -> CMP + H+ + Phosphatidylglycerophosphate (dioctadecanoyl, n-C18:0)  (cytosol)
   Genes: A13A_RS10520 or WP_001538881.1 or A13A_RS13090

77. phosphatidylglycerol phosphate phosphatase (n-C18:0) (PGPP180), EC 3.1.3.27
   H2O + Phosphatidylglycerophosphate (dioctadecanoyl, n-C18:0) -> Phosphatidylglycerol (dioctadecanoyl, n-C18:0) + phosphate  (cytosol)
   Genes: (A13A_RS17940 or WP_000154044.1) or (WP_001538697.1 or A13A_RS13460)

78. Phosphatidylserine syntase (n-C18:0) (PSSA180), EC 2.7.8.8
   CDP-1,2-dioctadecanoylglycerol + L-serine -> CMP + H+ + phosphatidylserine (dioctadecanoyl, n-C18:0)  (cytosol)
   Genes: A13A_RS06515

79. Phosphatidylserine decarboxylase (n-C18:0) (PSD180), EC 4.1.1.65
   H+ + phosphatidylserine (dioctadecanoyl, n-C18:0) -> CO2 + phosphatidylethanolamine (dioctadecanoyl, n-C18:0)  (cytosol)
   Genes: A13A_RS22415

80. 1-octadecanoyl-sn-glycerol 3-phosphate O-acyltransferase (n-C18:0) (AGPAT180), EC 2.3.1.51
   1-octadecanoyl-sn-glycerol 3-phosphate + Octadecanoyl-ACP (n-C18:0ACP) -> acyl carrier protein + 1,2-dioctadecanoyl-sn-glycerol 3-phosphate  (cytosol)
   Genes: WP_000965712.1 or A13A_RS03760

81. Lysophospholipase L1 (2-acylglycerophosphotidate, n-C18:0) (LPLIPAL1A180), EC 3.1.1.5
   1-octadecanoyl-sn-glycerol 3-phosphate + H2O -> Glycerol 3-phosphate + H+ + octadecanoate (n-C18:0)  (cytosol)
   Genes: A13A_RS25435 or WP_000487668.1

82. glycerol-3-phosphate acyltransferase (C18:1) (G3PAT181), EC 2.3.1.15
   Glycerol 3-phosphate + cis-octadec-11-enoyl-[acyl-carrier protein] (n-C18:1) -> 1-octadec-11-enoyl-sn-glycerol 3-phosphate + acyl carrier protein  (cytosol)
   Genes: (A13A_RS23825 or WP_001272796.1) or (A13A_RS03500 and A13A_RS14970)

83. 1-octadec-7-enoyl-sn-glycerol 3-phosphate O-acyltransferase (n-C18:1) (AGPAT181), EC 2.3.1.51
   1-octadec-11-enoyl-sn-glycerol 3-phosphate + cis-octadec-11-enoyl-[acyl-carrier protein] (n-C18:1) -> acyl carrier protein + 1,2-dioctadec-11-enoyl-sn-glycerol 3-phosphate  (cytosol)
   Genes: A13A_RS03760 or WP_000965712.1

84. CDP-diacylglycerol synthetase (n-C18:1) (DASYN181), EC 2.7.7.41
   CTP + H+ + 1,2-dioctadec-11-enoyl-sn-glycerol 3-phosphate -> CDP-1,2-dioctadec-11-enoylglycerol + Diphosphate  (cytosol)
   Genes: WP_000922441.1 or A13A_RS20270 or A13A_RS13085

85. CDP-Diacylglycerol pyrophostatase (n-C18:1) (CDAPPA181), EC 3.6.1.26
   CDP-1,2-dioctadec-11-enoylglycerol + H2O -> CMP + 2 H+ + 1,2-dioctadec-11-enoyl-sn-glycerol 3-phosphate  (cytosol)
   Genes: WP_001298413.1 or A13A_RS24645

86. Phosphatidylglycerol synthase (n-C18:1) (PGSA181), EC 2.7.8.5
   CDP-1,2-dioctadec-11-enoylglycerol + Glycerol 3-phosphate -> CMP + H+ + Phosphatidylglycerophosphate (dioctadec-11-enoyl, n-C18:1)  (cytosol)
   Genes: A13A_RS13090 or WP_001538881.1 or A13A_RS10520

87. phosphatidylglycerol phosphate phosphatase (n-C18:1) (PGPP181), EC 3.1.3.27
   H2O + Phosphatidylglycerophosphate (dioctadec-11-enoyl, n-C18:1) -> Phosphatidylglycerol (dioctadec-11-enoyl, n-C18:1) + phosphate  (cytosol)
   Genes: (A13A_RS17940 or WP_000154044.1) or (WP_001538697.1 or A13A_RS13460)

88. Phosphatidylserine syntase (n-C18:1) (PSSA181), EC 2.7.8.8
   CDP-1,2-dioctadec-11-enoylglycerol + L-serine -> CMP + H+ + phosphatidylserine (dioctadec-11-enoyl, n-C18:1)  (cytosol)
   Genes: A13A_RS06515

89. Phosphatidylserine decarboxylase (n-C18:1) (PSD181), EC 4.1.1.65
   H+ + phosphatidylserine (dioctadec-11-enoyl, n-C18:1) -> CO2 + phosphatidylethanolamine (dioctadec-11-enoyl, n-C18:1)  (cytosol)
   Genes: A13A_RS22415

90. Lysophospholipase L1 (2-acylglycerophosphotidate, n-C18:1) (LPLIPAL1A181), EC 3.1.1.5
   1-octadec-11-enoyl-sn-glycerol 3-phosphate + H2O -> Glycerol 3-phosphate + H+ + octadecenoate (n-C18:1)  (cytosol)
   Genes: A13A_RS25435 or WP_000487668.1

91. anteisopentadecanoyl-glycerol-3-phosphate O-acyltransferase (G3PATAI15), EC 2.3.1.15
   fa4coa,Anteiso-C15:0 CoA Anteisopentadecanoyl-CoA + Glycerol 3-phosphate + H+ -> 1-anteisopentadecanoyl-sn-glycerol 3-phosphate (12-methyl-tetradecanoyl, anteiso-C15) + CoA  (cytosol)
   Genes: (A13A_RS23825 or WP_001272796.1) or (A13A_RS14970 and A13A_RS03500)

92. anteisopentadecanoyl-1-acylglycerol-3-phosphate O-acyltransferase (ACOAAGPATAI15), EC 2.3.1.51
   1-anteisopentadecanoyl-sn-glycerol 3-phosphate (12-methyl-tetradecanoyl, anteiso-C15) + fa4coa,Anteiso-C15:0 CoA Anteisopentadecanoyl-CoA -> CoA + H+ + 1,2-dianteisopentadecanoyl-sn-glycerol 3-phosphate (12-methyl-tetradecanoyl, anteiso-C15)  (cytosol)
   Genes: A13A_RS03760 or WP_000965712.1

93. anteisopentadecanoyl-phosphatidate cytidylyltransferase (DASYNAI15), EC 2.7.7.41
   CTP + H+ + 1,2-dianteisopentadecanoyl-sn-glycerol 3-phosphate (12-methyl-tetradecanoyl, anteiso-C15) -> CDP-1,2-dianteisopentadecanoylglycerol (12-methyl-tetradecanoyl, anteiso-C15) + Diphosphate  (cytosol)
   Genes: WP_000922441.1 or A13A_RS20270 or A13A_RS13085

94. anteisopentadecanoyl-CDPdiacylglycerolsn-glycerol-3-phosphate 3-phosphatidyltransferase (PGSAAI15), EC 2.7.8.5
   CDP-1,2-dianteisopentadecanoylglycerol (12-methyl-tetradecanoyl, anteiso-C15) + Glycerol 3-phosphate -> CMP + H+ + Phosphatidylglycerophosphate (12-methyl-tetradecanoyl, anteiso-C15)  (cytosol)
   Genes: A13A_RS13090 or A13A_RS10520 or WP_001538881.1

95. anteisopentadecanoyl-Phosphatidylglycerophosphate phosphohydrolase (PGPPAI15), EC 3.1.3.27
   H2O + Phosphatidylglycerophosphate (12-methyl-tetradecanoyl, anteiso-C15) -> Phosphatidylglycerol (12-methyl-tetradecanoyl, anteiso-C15) + phosphate  (cytosol)
   Genes: (WP_000154044.1 or A13A_RS17940) or (WP_001538697.1 or A13A_RS13460)

96. anteisopentadecanoyl-CDPdiacylglycerol-serine O-phosphatidyltransferase (PSSAAI15), EC 2.7.8.8
   CDP-1,2-dianteisopentadecanoylglycerol (12-methyl-tetradecanoyl, anteiso-C15) + L-serine -> CMP + H+ + Phosphatidylserine (12-methyl-tetradecanoyl, anteiso-C15)  (cytosol)
   Genes: A13A_RS06515

97. anteisopentadecanoyl-phosphatidylserine decarboxylase (PSDAI15), EC 4.1.1.65
   H+ + Phosphatidylserine (12-methyl-tetradecanoyl, anteiso-C15) -> CO2 + Phosphatidylethanolamine (12-methyl-tetradecanoyl, anteiso-C15)  (cytosol)
   Genes: A13A_RS22415

98. anteisoheptadecanoyl-glycerol-3-phosphate O-acyltransferase (G3PATAI17), EC 2.3.1.15
   fa12coa,Anteiso-C17:0 CoA Anteisoheptadecanoyl-CoA + Glycerol 3-phosphate -> 1-anteisoheptadecanoyl-sn-glycerol 3-phosphate (14-methyl-hexadecanoyl, anteiso-C17) + CoA  (cytosol)
   Genes: (A13A_RS23825 or WP_001272796.1) or (A13A_RS14970 and A13A_RS03500)

99. anteisoheptadecanoyl-1-acylglycerol-3-phosphate O-acyltransferase (ACOAAGPATAI17), EC 2.3.1.51
   1-anteisoheptadecanoyl-sn-glycerol 3-phosphate (14-methyl-hexadecanoyl, anteiso-C17) + fa12coa,Anteiso-C17:0 CoA Anteisoheptadecanoyl-CoA -> CoA + 1,2-dianteisoheptadecanoyl-sn-glycerol 3-phosphate (14-methyl-hexadecanoyl, anteiso-C17)  (cytosol)
   Genes: WP_000965712.1 or A13A_RS03760

100. anteisoheptadecanoyl-phosphatidate cytidylyltransferase (DASYNAI17), EC 2.7.7.41
   CTP + H+ + 1,2-dianteisoheptadecanoyl-sn-glycerol 3-phosphate (14-methyl-hexadecanoyl, anteiso-C17) -> CDP-1,2-dianteisoheptadecanoylglycerol (14-methyl-hexadecanoyl, anteiso-C17) + Diphosphate  (cytosol)
   Genes: WP_000922441.1 or A13A_RS20270 or A13A_RS13085

101. anteisoheptadecanoyl-CDPdiacylglycerolsn-glycerol-3-phosphate 3-phosphatidyltransferase (PGSAAI17), EC 2.7.8.5
   CDP-1,2-dianteisoheptadecanoylglycerol (14-methyl-hexadecanoyl, anteiso-C17) + Glycerol 3-phosphate -> CMP + H+ + Phosphatidylglycerophosphate (14-methyl-hexadecanoyl, anteiso-C17)  (cytosol)
   Genes: A13A_RS10520 or WP_001538881.1 or A13A_RS13090

102. anteisoheptadecanoyl-Phosphatidylglycerophosphate phosphohydrolase (PGPPAI17), EC 3.1.3.27
   H2O + Phosphatidylglycerophosphate (14-methyl-hexadecanoyl, anteiso-C17) -> Phosphatidylglycerol (14-methyl-hexadecanoyl, anteiso-C17) + phosphate  (cytosol)
   Genes: (WP_000154044.1 or A13A_RS17940) or (WP_001538697.1 or A13A_RS13460)

103. anteisoheptadecanoyl-CDPdiacylglycerol-serine O-phosphatidyltransferase (PSSAAI17), EC 2.7.8.8
   CDP-1,2-dianteisoheptadecanoylglycerol (14-methyl-hexadecanoyl, anteiso-C17) + L-serine -> CMP + H+ + Phosphatidylserine (14-methyl-hexadecanoyl, anteiso-C17)  (cytosol)
   Genes: A13A_RS06515

104. anteisoheptadecanoyl-phosphatidylserine decarboxylase (PSDAI17), EC 4.1.1.65
   H+ + Phosphatidylserine (14-methyl-hexadecanoyl, anteiso-C17) -> CO2 + Phosphatidylethanolamine (14-methyl-hexadecanoyl, anteiso-C17)  (cytosol)
   Genes: A13A_RS22415